Valine, leucine and isoleucine degradation in an organism or community that the file does not name
Subsystem of bin3.mdl (vicru93/Community-scale-metabolic-modelling-in-AD), a genome-scale metabolic model of an organism or community that the file does not name. It holds 6 reactions and 6 genes.
The model file names no subsystems; reactions are grouped by the subsystem or pathway that their identifiers have in BiGG, VMH, KEGG or MetaCyc, so a group may be only a fragment of its pathway.

1. L-Isoleucine:2-oxoglutarate aminotransferase (rxn01575_c0), EC 2.6.1.42
   2-Oxoglutarate + L-Isoleucine <-> L-Glutamate + 3MOP  (cytosol)
   Genes: bin3.fa_assembly.RAST.CDS.1206_mRNA and bin3.fa_assembly.RAST.CDS.1206

2. L-Valine:2-oxoglutarate aminotransferase (rxn00903_c0), EC 2.6.1.6, 2.6.1.42
   2-Oxoglutarate + L-Valine <-> L-Glutamate + 3-Methyl-2-oxobutanoate  (cytosol)
   Genes: bin3.fa_assembly.RAST.CDS.1206_mRNA and bin3.fa_assembly.RAST.CDS.1206

3. L-Leucine:2-oxoglutarate aminotransferase (rxn00806_c0), EC 2.6.1.67, 2.6.1.6, 2.6.1.42
   2-Oxoglutarate + L-Leucine <-> L-Glutamate + 4MOP  (cytosol)
   Genes: bin3.fa_assembly.RAST.CDS.1206_mRNA and bin3.fa_assembly.RAST.CDS.1206

4. (S)-3-Hydroxyisobutyryl-CoA hydro-lyase (rxn02949_c0), EC 4.2.1.17
   H2O + Methacrylyl-CoA <-> (S)-3-Hydroxyisobutyryl-CoA  (cytosol)
   Genes: bin3.fa_assembly.RAST.CDS.242 and bin3.fa_assembly.RAST.CDS.242_mRNA

5. (2S,3S)-3-Hydroxy-2-methylbutanoyl-CoA hydro-liase (rxn02934_c0), EC 4.2.1.17
   2-methyl-3-hydroxy-butyryl-CoA <-> H2O + Tiglyl-CoA  (cytosol)
   Genes: bin3.fa_assembly.RAST.CDS.242 and bin3.fa_assembly.RAST.CDS.242_mRNA

6. L-Alanine:3-oxopropanoate aminotransferase (rxn02925_c0), EC 2.6.1.18
   L-Alanine + 3-Oxo-2-methylpropanoate <-> Pyruvate + L-3-Amino-isobutyrate  (cytosol)
   Genes: bin3.fa_assembly.RAST.CDS.1719_mRNA and bin3.fa_assembly.RAST.CDS.1719

Genes: bin3.fa_assembly.RAST.CDS.1206_mRNA, bin3.fa_assembly.RAST.CDS.1206, bin3.fa_assembly.RAST.CDS.242, bin3.fa_assembly.RAST.CDS.242_mRNA, bin3.fa_assembly.RAST.CDS.1719_mRNA, bin3.fa_assembly.RAST.CDS.1719